One subsystem of Lactobacillus delbrueckii subsp. bulgaricus CNCM I-1632 (Tjmoutinho/Lactobacillus), a genome-scale metabolic model of Lactobacillus delbrueckii subsp. bulgaricus: 48 reactions and 35 genes.
The model file names no subsystems; reactions are grouped by the subsystem or pathway that their identifiers have in BiGG, VMH, KEGG or MetaCyc, so a group may be only a fragment of its pathway.

reaction | equation | compartment | EC | gene rule | PMID
guanosine-3',5'-bis(diphosphate) 3'-diphosphohydrolase | H2O + Guanosine 3',5'-bis(diphosphate) -> PPi + GDP | cytosol | 3.1.7.2 | 1042399_._3_._peg_._874 | -
ATP:AMP phosphotransferase | ATP + AMP + H+ <-> 2 ADP | cytosol | 2.7.4.3 | 1042399_._3_._peg_._1301 | -
2'-Deoxyguanosine 5'-triphosphate:oxydized-thioredoxin 2'-oxidoreductase | GTP + trdrd -> H2O + dGTP + trdox | cytosol | 1.17.4.2 | 1042399_._3_._peg_._1506 | -
5-phosphoribosylamine:diphosphate phospho-alpha-D-ribosyltransferase (glutamate-amidating) | H2O + L-Glutamine + PRPP -> PPi + L-Glutamate + H+ + 5-Phosphoribosylamine | cytosol | 2.4.2.14 | 1042399_._3_._peg_._146 | -
5-Phospho-D-ribosylamine:glycine ligase (ADP-forming) | ATP + Glycine + 5-Phosphoribosylamine -> ADP + Phosphate + H+ + GAR | cytosol | 6.3.4.13 | 1042399_._3_._peg_._150 | -
10-Formyltetrahydrofolate:5'-phosphoribosylglycinamide formyltransferase | 10-Formyltetrahydrofolate + GAR <-> H+ + Tetrahydrofolate + N-Formyl-GAR | cytosol | 2.1.2.2 | 1042399_._3_._peg_._148 or 1042399_._3_._peg_._148 | -
10-Formyltetrahydrofolate:5'-phosphoribosyl-5-amino-4-imidazolecarboxamide formyltransferase | 10-Formyltetrahydrofolate + AICAR <-> Tetrahydrofolate + FAICAR | cytosol | 2.1.2.3 | 1042399_._3_._peg_._149 and 1042399_._3_._peg_._149 | -
IMP 1,2-hydrolase (decyclizing) | H2O + IMP <-> FAICAR | cytosol | 2.1.2.3, 3.5.4.10 | 1042399_._3_._peg_._149 and 1042399_._3_._peg_._149 | -
5'-Phosphoribosylformylglycinamide:L-glutamine amido-ligase (ADP-forming) | H2O + ATP + L-Glutamine + N-Formyl-GAR -> ADP + Phosphate + L-Glutamate + H+ + 5'-Phosphoribosylformylglycinamidine | cytosol | 6.3.5.3 | 1042399_._3_._peg_._143 and 1042399_._3_._peg_._144 and 1042399_._3_._peg_._145 | -
2-(Formamido)-N1-(5-phosphoribosyl)acetamidine cyclo-ligase (ADP-forming) | ATP + 5'-Phosphoribosylformylglycinamidine <-> ADP + Phosphate + H+ + AIR | cytosol | 6.3.3.1 | 1042399_._3_._peg_._147 or 1042399_._3_._peg_._147 | -
Adenosine 5'-monophosphate phosphohydrolase | H2O + AMP -> Phosphate + Adenosine | cytosol | 3.1.3.5 | 1042399_._3_._peg_._212 | -
Adenosine ribohydrolase | H2O + Adenosine <-> D-Ribose + Adenine | cytosol | 3.2.2.1, 3.2.2.7, 3.2.2.8 | 1042399_._3_._peg_._808 | -
Xanthosine ribohydrolase | H2O + Xanthosine <-> D-Ribose + XAN | cytosol | 3.2.2.1, 3.2.2.8 | 1042399_._3_._peg_._808 | -
Inosine ribohydrolase | H2O + Inosine <-> D-Ribose + HYXN | cytosol | 3.2.2.1, 3.2.2.2, 3.2.2.8 | 1042399_._3_._peg_._808 | -
Guanosine ribohydrolase | H2O + Guanosine <-> D-Ribose + Guanine | cytosol | 3.2.2.1, 3.2.2.8 | 1042399_._3_._peg_._808 | -
GMP:diphosphate 5-phospho-alpha-D-ribosyltransferase | PRPP + Guanine -> PPi + H+ + GMP | cytosol | 2.4.2.22, 2.4.2.7, 2.4.2.8 | 1042399_._3_._peg_._352 | -
inosine-5'-phosphate:NADP+ oxidoreductase (aminating) | NADPH + 2 H+ + GMP -> NADP + NH3 + IMP | cytosol | 1.6.6.8, 1.7.1.7 | 1042399_._3_._peg_._674 | -
IMP:L-aspartate ligase (GDP-forming) | GTP + L-Aspartate + IMP -> Phosphate + GDP + 2 H+ + Adenylosuccinate | cytosol | 6.3.4.4 | 1042399_._3_._peg_._675 | -
N6-(1,2-dicarboxyethyl)AMP AMP-lyase (fumarate-forming) | Adenylosuccinate <-> AMP + Fumarate | cytosol | 4.3.2.2 | 1042399_._3_._peg_._141 or 1042399_._3_._peg_._141 | -
1-(5'-Phosphoribosyl)-5-amino-4-(N-succinocarboxamide)-imidazole AMP-lyase | SAICAR <-> H+ + Fumarate + AICAR | cytosol | 4.3.2.2 | 1042399_._3_._peg_._141 or 1042399_._3_._peg_._141 | -
Inosine 5'-monophosphate phosphohydrolase | H2O + IMP -> Phosphate + Inosine | cytosol | 3.1.3.5, 3.1.3.99 | 1042399_._3_._peg_._212 | -
IMP:NAD+ oxidoreductase | H2O + NAD + IMP <-> NADH + H+ + XMP | cytosol | 1.1.1.205 | 1042399_._3_._peg_._669 | -
Xanthosine 5'-phosphate phosphohydrolase | H2O + XMP -> Phosphate + Xanthosine | cytosol | 3.1.3.5 | 1042399_._3_._peg_._212 | -
Guanosine 5'-monophosphate phosphohydrolase | H2O + GMP -> Phosphate + Guanosine | cytosol | 3.1.3.5 | 1042399_._3_._peg_._212 | -
ATP:GMP phosphotransferase | ATP + H+ + GMP <-> ADP + GDP | cytosol | 2.7.4.8 | 1042399_._3_._peg_._171 or 1042399_._3_._peg_._171 | -
Guanine aminohydrolase | H2O + H+ + Guanine -> NH3 + XAN | cytosol | 3.5.4.3 | 1042399_._3_._peg_._1686 | -
XMP:pyrophosphate phosphoribosyltransferase | PRPP + XAN -> PPi + H+ + XMP | cytosol | 2.4.2.22, 2.4.2.8 | 1042399_._3_._peg_._352 or 1042399_._3_._peg_._670 | -
IMP:diphosphate phospho-D-ribosyltransferase | PRPP + HYXN -> PPi + H+ + IMP | cytosol | 2.4.2.8 | 1042399_._3_._peg_._352 | -
Adenine aminohydrolase | H2O + H+ + Adenine -> NH3 + HYXN | cytosol | 3.5.4.2 | 1042399_._3_._peg_._1672 | -
AMP:diphosphate phospho-D-ribosyltransferase | PRPP + Adenine -> PPi + AMP + H+ | cytosol | 2.4.2.7, 2.4.2.8 | 1042399_._3_._peg_._261 | -
ATP:adenosine 5'-phosphotransferase | ATP + Adenosine <-> ADP + AMP + H+ | cytosol | 2.7.1.20, 2.7.1.74 | 1042399_._3_._peg_._30 | -
Adenosine aminohydrolase | H2O + H+ + Adenosine -> NH3 + Inosine | cytosol | 3.5.4.4 | 1042399_._3_._peg_._1686 | -
1-(5-Phosphoribosyl)-5-amino-4-carboxyimidazole:L-aspartate ligase (ADP-forming) | ATP + L-Aspartate + 5'-Phosphoribosyl-4-carboxy-5-aminoimidazole -> ADP + Phosphate + H+ + SAICAR | cytosol | 6.3.2.6 | 1042399_._3_._peg_._142 or 1042399_._3_._peg_._147 | -
ADPribose ribophosphohydrolase | H2O + ADPribose -> AMP + 2 H+ + ribose-5-phosphate | cytosol | 3.6.1.-, 3.6.1.13, 3.6.1.21 | 1042399_._3_._peg_._1731 or 1042399_._3_._peg_._559 | -
ATP:GTP 3'-diphosphotransferase | ATP + GTP <-> AMP + 2 H+ + Guanosine 5'-triphosphate,3'-diphosphate | cytosol | 2.7.6.5 | 1042399_._3_._peg_._874 or (1042399_._3_._peg_._392 or 1042399_._3_._peg_._865) | -
ATP diphosphate-lyase (cyclizing; 3',5'-cyclic-AMP-forming) | ATP -> PPi + H+ + cAMP | cytosol | 4.6.1.1 | 1042399_._3_._peg_._391 or 1042399_._3_._peg_._391 | -
2',3'-Cyclic AMP 3'-nucleotidohydrolase | H2O + 2',3'-Cyclic AMP -> H+ + 3'-AMP | cytosol | 3.1.4.16 | 1042399_._3_._peg_._815 | -
2',3'-Cyclic GMP 3'-nucleotidohydrolase | H2O + 2',3'-Cyclic GMP -> H+ + Gp | cytosol | 3.1.4.16 | 1042399_._3_._peg_._815 | -
5-Hydroxyisourate amidohydrolase | H2O + 5-Hydroxyisourate -> H+ + 5-Hydroxy-2-oxo-4-ureido-2,5-dihydro-1H-imidazole-5-carboxylate | cytosol | 3.5.2.17 | 1042399_._3_._peg_._1405 or 1042399_._3_._peg_._783 | -
rxn04457 | 5-Hydroxy-2-oxo-4-ureido-2,5-dihydro-1H-imidazole-5-carboxylate -> CO2 + (R)-Allantoin | cytosol | - | - | -
2'-Deoxyadenosine 5'-triphosphate:oxydized-thioredoxin 2'-oxidoreductase | ATP + trdrd -> H2O + dATP + trdox | cytosol | 1.17.4.2 | 1042399_._3_._peg_._1506 | -
2'-Deoxyguanosine 5'-monophosphate phosphohydrolase | H2O + dGMP -> Phosphate + Deoxyguanosine | cytosol | 3.1.3.5 | 1042399_._3_._peg_._212 | -
ATP:deoxyguanosine 5'-phosphotransferase | ATP + Deoxyguanosine <-> ADP + H+ + dGMP | cytosol | 2.7.1.113 | ((1042399_._3_._peg_._1657 or 1042399_._3_._peg_._1658) and (1042399_._3_._peg_._1657 or 1042399_._3_._peg_._1658)) or (1042399_._3_._peg_._1657 or 1042399_._3_._peg_._1658) | -
ATP:(d)GMP phosphotransferase | ATP + H+ + dGMP <-> ADP + dGDP | cytosol | 2.7.4.12, 2.7.4.8 | 1042399_._3_._peg_._171 or 1042399_._3_._peg_._171 | -
ATP:deoxyadenosine 5'-phosphotransferase | ATP + Deoxyadenosine <-> ADP + H+ + dAMP | cytosol | 2.7.1.76 | (1042399_._3_._peg_._1657 or 1042399_._3_._peg_._1658) and (1042399_._3_._peg_._1657 or 1042399_._3_._peg_._1658) | -
ATP:dAMP phosphotransferase | ATP + H+ + dAMP <-> ADP + dADP | cytosol | 2.7.4.11, 2.7.4.3 | 1042399_._3_._peg_._1301 | -
2'-Deoxyadenosine 5'-monophosphate phosphohydrolase | H2O + dAMP -> Phosphate + Deoxyadenosine | cytosol | 3.1.3.5 | 1042399_._3_._peg_._212 | -
Deoxyadenosine aminohydrolase | H2O + H+ + Deoxyadenosine -> NH3 + Deoxyinosine | cytosol | 3.5.4.4 | 1042399_._3_._peg_._1686 | -

Subsystem: Purine metabolism